# Cardiolipin Biosynthesis CL(i-14:0/i-13:0/i-14:0/i-19:0) (SMP0062126, PW063078)

Organism: Homo sapiens
Category: Disease

## Steps
1. NADH + Dihydroxyacetone phosphate + Hydrogen Ion => NAD + Glycerol 3-phosphate; catalysed by Glycerol-3-phosphate dehydrogenase [NAD(+)], cytoplasmic (GPD1)
2. Isotetradecanoyl-CoA + Glycerol 3-phosphate => Coenzyme A + LPA(i-14:0/0:0); catalysed by Glycerol-3-phosphate acyltransferase 1, mitochondrial (GPAM)
3. LPA(i-14:0/0:0) + Isotridecanoyl-CoA => PA(i-14:0/i-13:0) + Coenzyme A; catalysed by 1-acyl-sn-glycerol-3-phosphate acyltransferase epsilon (AGPAT5)
4. PA(i-14:0/i-13:0) + Cytidine triphosphate => CDP-DG(i-14:0/i-13:0) + Pyrophosphate; catalysed by Phosphatidate cytidylyltransferase 2 (CDS2); EC 2.7.7.41
5. CDP-DG(i-14:0/i-13:0) + Glycerol 3-phosphate => Cytidine monophosphate + PGP(i-14:0/i-13:0); catalysed by CDP-diacylglycerol--glycerol-3-phosphate 3-phosphatidyltransferase, mitochondrial (PGS1); EC 2.7.8.5
6. Water + PGP(i-14:0/i-13:0) => PG(i-14:0/i-13:0) + Phosphate; catalysed by Phosphatidylglycerophosphatase and protein-tyrosine phosphatase 1 (PTPMT1)
7. PG(i-14:0/i-13:0) + CDP-DG(i-14:0/i-19:0) => Cytidine monophosphate + CL(i-14:0/i-13:0/i-14:0/i-19:0); catalysed by Cardiolipin synthase (CRLS1)

## Linked pathways
Glycolysis via Dihydroxyacetone phosphate

## Proteins
Phosphatidate cytidylyltransferase 2 (CDS2, O95674); Cardiolipin synthase (CRLS1, Q9UJA2); CDP-diacylglycerol--glycerol-3-phosphate 3-phosphatidyltransferase, mitochondrial (PGS1, Q32NB8); Glycerol-3-phosphate acyltransferase 1, mitochondrial (GPAM, Q9HCL2); Glycerol-3-phosphate dehydrogenase [NAD(+)], cytoplasmic (GPD1, P21695); Phosphatidylglycerophosphatase and protein-tyrosine phosphatase 1 (PTPMT1, Q8WUK0); 1-acyl-sn-glycerol-3-phosphate acyltransferase epsilon (AGPAT5, Q9NUQ2)

## Metabolites
CDP-DG(i-14:0/i-13:0); CDP-DG(i-14:0/i-19:0); CL(i-14:0/i-13:0/i-14:0/i-19:0); Coenzyme A; Cytidine monophosphate; Cytidine triphosphate; Dihydroxyacetone phosphate; Glycerol 3-phosphate; Hydrogen Ion; Isotetradecanoyl-CoA; Isotridecanoyl-CoA; LPA(i-14:0/0:0); NAD; NADH; PA(i-14:0/i-13:0); PG(i-14:0/i-13:0); PGP(i-14:0/i-13:0); Phosphate; Pyrophosphate; Water

## Description
Cardiolipin (CL) is an important component of the inner mitochondrial membrane where it constitutes about 20% of the total lipid composition. It is essential for the optimal function of numerous enzymes that are involved in mitochondrial energy metabolism. (Wikipedia) Cardiolipin biosynthesis occurs mainly in the mitochondria, but there also exists an alternative synthesis route for CDP-diacylglycerol that takes place in the endoplasmic reticulum. This second route may supplement this pathway. All membrane-localized enzymes are coloured dark green in the image. First, dihydroxyacetone phosphate (or glycerone phosphate) from glycolysis is used by the cytosolic enzyme glycerol-3-phosphate dehydrogenase [NAD(+)] to synthesize sn-glycerol 3-phosphate. Second, the mitochondrial outer membrane enzyme glycerol-3-phosphate acyltransferase esterifies an acyl-group to the sn-1 position of sn-glycerol 3-phosphate to form 1-acyl-sn-glycerol 3-phosphate (lysophosphatidic acid or LPA). Third, the enzyme 1-acyl-sn-glycerol-3-phosphate acyltransferase converts LPA into phosphatidic acid (PA or 1,2-diacyl-sn-glycerol 3-phosphate) by esterifying an acyl-group to the sn-2 position of the glycerol backbone. PA is then transferred to the inner mitochondrial membrane to continue cardiolipin synthesis. Fourth, magnesium-dependent phosphatidate cytidylyltransferase catalyzes the conversion of PA into CDP-diacylglycerol. Fifth, CDP-diacylglycerol--glycerol-3-phosphate 3-phosphatidyltransferase synthesizes phosphatidylglycerophosphate (PGP). Sixth, phosphatidylglycerophosphatase and protein-tyrosine phosphatase dephosphorylates PGP to form phosphatidylglycerol (PG). Last, cardiolipin synthase catalyzes the synthesis of cardiolipin by transferring a phosphatidyl group from a second CDP-diacylglycerol to PG. It requires a divalent metal cation cofactor. Newly synthesized cardiolipins undergo remodeling, a process carried out by the enzyme tafazzin. A mutated tafazzin gene disrupts this post-synthetic remodeling and causes Barth syndrome (BTHS), an X-linked human disease (PMID: 16973164). BTHS patients seem to lack acyl specificity and consequently, many potential cardiolipin species can exist (PMID: 16226238).

## References
PMID 16678169, PMID 21173190, PMID 22409430, PMID 18238778, PMID 16460752, PMID 24549054, PMID 7772607, PMID 14702039, PMID 17974005